Purine catabolism in Marvinbryantia formatexigens
Subsystem of Marvinbryantia formatexigens I-52, DSM 14469 (opencobra/cobratoolbox), a genome-scale metabolic model of Marvinbryantia formatexigens. It holds 10 reactions and 5 genes.

1. 5aizc decarboxylase (5AIZCDC)
   5-amino-1-(5-phospho-D-ribosyl)imidazole-4-carboxylate + H+ -> 5-amino-1-(5-phospho-D-ribosyl)imidazole + CO2  (cytosol)
   Genes: 478749.5.peg.2672

2. R06605 (unclear reaction, KEGG) (ALLTNRS)
   5-Hydroxy-2-oxo-4-ureido-2,5-dihydro-1H-imidazole-5-carboxylate + H+ -> (R)-Allantoin + CO2  (cytosol)

3. 2-oxo-4-hydroxy-4-carboxy-5-ureidoimidazoline decarboxylase (ALLTNS)
   5-Hydroxy-2-oxo-4-ureido-2,5-dihydro-1H-imidazole-5-carboxylate + H+ -> Allantoin + CO2  (cytosol)

4. RE3352C
   5-Hydroxyisourate + H2O <-> Allantoin + CO2  (cytosol)

5. Purine-Nucleoside Phosphorylase (Deoxyadenosine) (PUNP2), EC 2.4.2.1
   2-deoxyadenosine + phosphate <-> 2-Deoxy-D-ribose 1-phosphate + Adenine  (cytosol)
   Genes: 478749.5.peg.2540 or 478749.5.peg.3061

6. Purine-Nucleoside Phosphorylase (Deoxyguanosine) (PUNP4), EC 2.4.2.1, 2.4.2.4
   Deoxyguanosine + phosphate <-> 2-Deoxy-D-ribose 1-phosphate + Guanine  (cytosol)
   Genes: 478749.5.peg.2540 or 478749.5.peg.3061

7. Purine-Nucleoside Phosphorylase (Deoxyinosine) (PUNP6), EC 2.4.2.1, 2.4.2.4
   Deoxyinosine + phosphate <-> 2-Deoxy-D-ribose 1-phosphate + Hypoxanthine  (cytosol)
   Genes: 478749.5.peg.2540 or 478749.5.peg.3061

8. Purine-Nucleoside Phosphorylase (Inosine) (PUNP5), EC 2.4.2.1, 2.4.2.15
   Inosine + phosphate <-> Hypoxanthine + alpha-D-Ribose 1-phosphate  (cytosol)
   Genes: 478749.5.peg.2540 or 478749.5.peg.3061

9. Purine-Nucleoside Phosphorylase (Guanosine) (PUNP3), EC 2.4.2.1, 2.4.2.15
   Guanosine + phosphate <-> Guanine + alpha-D-Ribose 1-phosphate  (cytosol)
   Genes: 478749.5.peg.2540 or 478749.5.peg.3061

10. Xanthine phosphoribosyltransferase, reversible (XPPTr)
   Diphosphate + Xanthosine 5-phosphate <-> 5-Phospho-alpha-D-ribose 1-diphosphate + Xanthine  (cytosol)
   Genes: 478749.5.peg.2097 and 478749.5.peg.3291